De Novo Triacylglycerol Biosynthesis TG(22:0/22:0/24:1(15Z)) (SMP0076994, PW078010)

Organism: Bos taurus
Category: Metabolic
Propagated by homology from PW020472

Description:
A triglyceride (TG, triacylglycerol, TAG, or triacylglyceride) is an ester derived from glycerol and three fatty acids. Triglycerides are the main constituents of body fat in humans and other animals, as well as vegetable fat. They are also present in the blood to enable the bidirectional transference of adipose fat and blood glucose from the liver, and are a major component of human skin oils (Wikipedia). De novo biosynthesis of triglycerides is also known as the phosphatidic acid pathway, and it is mainly associated with the liver and adipose tissue. All membrane-localized enzymes are coloured dark green in the image. First, dihydroxyacetone phosphate (or glycerone phosphate) from glycolysis is used by the cytosolic enzyme glycerol-3-phosphate dehydrogenase [NAD(+)] to synthesize sn-glycerol 3-phosphate. Second, the mitochondrial outer membrane enzyme glycerol-3-phosphate acyltransferase esterifies an acyl-group to the sn-1 position of sn-glycerol 3-phosphate to form 1-acyl-sn-glycerol 3-phosphate (lysophosphatidic acid or LPA). The next three steps are localized to the endoplasmic reticulum membrane. The enzyme 1-acyl-sn-glycerol-3-phosphate acyltransferase converts LPA into phosphatidic acid (1,2-diacyl-sn-glycerol 3-phosphate) by esterifying an acyl-group to the sn-2 position of the glycerol backbone. Next, magnesium-dependent phosphatidate phosphatase catalyzes the conversion of phosphatidic acid into diacylglycerol. Last, the enzyme diacylglycerol O-acyltransferase synthesizes triacylglycerol from diacylglycerol and a fatty acyl-CoA.

Reactions and transport:
1. NADH + Dihydroxyacetone phosphate + Hydrogen Ion => NAD + Glycerol 3-phosphate; catalyst: Glycerol-3-phosphate dehydrogenase [NAD(+)], cytoplasmic (GPD1)
2. Docosanoyl-CoA + Glycerol 3-phosphate => Coenzyme A + LPA(22:0/0:0); catalyst: Dihydroxyacetone phosphate acyltransferase (GNPAT)
3. Transport: LPA(22:0/0:0) [Mitochondrial Outer Membrane] => LPA(22:0/0:0) [Endoplasmic Reticulum Membrane]
4. Docosanoyl-CoA + LPA(22:0/0:0) => Coenzyme A + PA(22:0/22:0); catalyst: 1-acyl-sn-glycerol-3-phosphate acyltransferase alpha (AGPAT1)
5. PA(22:0/22:0) + Water => DG(22:0/22:0/0:0) + Phosphate; catalyst: Lipin 1 (LPIN1)
6. Nervonoyl-CoA + DG(22:0/22:0/0:0) => Coenzyme A + TG(22:0/22:0/24:1(15Z)); catalyst: Diacylglycerol O-acyltransferase 1 (DGAT1)

Linked pathways:
Glycolysis via Dihydroxyacetone phosphate

Proteins:
Glycerol-3-phosphate dehydrogenase [NAD(+)], cytoplasmic (GPD1, Q5EA88); Dihydroxyacetone phosphate acyltransferase (GNPAT, A4IF87); Lipin 1 (LPIN1, E1BPE8); Diacylglycerol O-acyltransferase 1 (DGAT1, Q8MK44); 1-acyl-sn-glycerol-3-phosphate acyltransferase alpha (AGPAT1, Q95JH2)

Metabolites:
Coenzyme A; DG(22:0/22:0/0:0); Dihydroxyacetone phosphate; Docosanoyl-CoA; Glycerol 3-phosphate; Hydrogen Ion; LPA(22:0/0:0); NAD; NADH; Nervonoyl-CoA; PA(22:0/22:0); Phosphate; TG(22:0/22:0/24:1(15Z)); Water

References:
PMID 8944226